One subsystem of Path2Models BMID000000141384, a genome-scale metabolic model of Thermanaerovibrio acidaminovorans (strain ATCC 49978 / DSM 6589 / Su883): 12 reactions and 8 genes.
The model assigns no subsystems; reactions are grouped by the KEGG pathway of their KEGG reaction, so a group may be only a fragment of its pathway. Arrows are two-way because the pipeline did not curate directions.

1. L-ornithine carboxy-lyase (putrescine-forming), EC 4.1.1.17
   H(+) + L-ornithinium(1+) <=> putrescine + CO(2)  (intracellular)
   Genes: Taci_0576

2. Isocitrate:NADP+ oxidoreductase (decarboxylating), EC 1.1.1.42
   CO(2) + 2-oxoglutarate + NADPH <=> NADP(+) + isocitrate(3-)  (intracellular)
   Genes: Taci_0021

3. S-adenosylmethioninamine:putrescine 3-aminopropyltransferase, EC 2.5.1.16
   H(+) + spermidine(3+) + 5'-S-methyl-5'-thioadenosine <=> putrescine + S-adenosylmethioninaminium  (intracellular)
   Genes: Taci_0060 or MetaCyc_GH4K_60_MONOMER

4. S-adenosylmethioninamine:spermidine 3-aminopropyltransferase, EC 2.5.1.16, 2.5.1.22
   H(+) + 5'-S-methyl-5'-thioadenosine + spermine(4+) <=> spermidine(3+) + S-adenosylmethioninaminium  (intracellular)
   Genes: Taci_0060

5. S-adenosylmethioninamine:cadaverine 3-aminopropyltransferase, EC 2.5.1.16
   H(+) + 5'-S-methyl-5'-thioadenosine + aminopropylcadaverine <=> S-adenosylmethioninaminium + cadaverine  (intracellular)
   Genes: Taci_0060

6. (5-Glutamyl)-peptide:amino-acid 5-glutamyltransferase, EC 2.3.2.2
   H2O + R-S-Glutathione <=> H(+) + R-S-Cysteinylglycine + L-glutamate  (intracellular)
   Genes: Taci_0138

7. R04951, EC 3.4.11.1, 3.4.11.2, 3.4.11.23, 3.4.13.-
   H2O + R-S-Cysteinylglycine <=> S-alkyl-L-cysteine + glycine  (intracellular)
   Genes: Taci_0500

8. L-cysteinylglycine dipeptidase, EC 3.4.11.1, 3.4.11.2, 3.4.11.23, 3.4.13.-, 3.4.13.18, 3.4.13.3
   H2O + L-cysteinylglycine <=> glycine + L-cysteine zwitterion  (intracellular)
   Genes: Taci_0500 or MetaCyc_GH4K_501_MONOMER

9. glutathione gamma-glutamylaminopeptidase, EC 2.3.2.2, 3.4.11.4, 3.4.19.13
   H2O + glutathione <=> L-cysteinylglycine + L-glutamate  (intracellular)
   Genes: Taci_0138

10. glutathione:L-amino-acid 5-glutamyltransferase, EC 2.3.2.2
   H(+) + an L-amino acid + glutathione <=> 5-L-glutamyl amino acid + L-cysteinylglycine  (intracellular)
   Genes: Taci_0138 or MetaCyc_GH4K_138_MONOMER

11. (5-L-Glutamyl)-L-amino-acid 5-glutamyltransferase (cyclizing), EC 2.3.2.4
   H(+) + an L-amino acid + 5-oxo-L-prolinate <=> 5-L-glutamyl amino acid  (intracellular)

12. 5-oxo-L-proline amidohydrolase (ATP-hydrolysing), EC 3.5.2.9
   2 H2O + ATP + 5-oxo-L-prolinate <=> H(+) + ADP + L-glutamate + phosphate  (intracellular)

Genes: Taci_0060, MetaCyc_GH4K_60_MONOMER, Taci_0576, Taci_0138, Taci_0021, MetaCyc_GH4K_138_MONOMER, Taci_0500, MetaCyc_GH4K_501_MONOMER

Subsystem: Glutathione metabolism